AGORA2 Staphylococcus aureus subsp aureus CIG290: Glutathione metabolism
Organism: Staphylococcus aureus subsp aureus CIG290
6 reactions and 5 genes.

1. (5-Glutamyl)-peptide:amino-acid 5-glutamyltransferase, EC 2.3.2.2
   L-3-Cyanoalanine + L-glutamate + H+ <-> gamma-Glutamyl-beta-cyanoalanine + H2O  (cytosol)
   Genes: DH59_RS08205 or DH59_RS08415

2. (5-Glutamyl)-peptide:amino-acid 5-glutamyltransferase, EC 2.3.2.2
   L-3-Cyanoalanine + L-glutamate + 2 H+ -> gamma-Glutamyl-3-aminopropiononitrile + CO2 + H2O  (cytosol)
   Genes: DH59_RS08205 or DH59_RS08415

3. Alanyl Aminopeptidase (Cys-Gly), EC 3.4.11.1, 3.4.11.2, 3.4.11.23, 3.4.13.-, 3.4.13.18
   L-cysteinylglycine + H2O -> L-cysteine + Glycine  (cytosol)
   Genes: DH59_RS16510 or DH59_RS11445 or DH59_RS14700

4. Gamma-Glutamylcysteine Synthetase, EC 6.3.2.2
   ATP + L-cysteine + L-glutamate -> ADP + gamma-L-Glutamyl-L-cysteine + H+ + phosphate  (cytosol)

5. Glutathione Synthetase, EC 6.3.2.3
   ATP + gamma-L-Glutamyl-L-cysteine + Glycine -> ADP + Reduced glutathione + H+ + phosphate  (cytosol)

6. Gamma-glutamyltransferase, EC 2.3.2.2
   L-cysteinylglycine + L-glutamate -> Reduced glutathione + H2O  (cytosol)
   Genes: DH59_RS08415 or DH59_RS08205

Genes: DH59_RS08205, DH59_RS08415, DH59_RS16510, DH59_RS11445, DH59_RS14700